Generated by homology with MetaCyc database (JunGeng/Microbiota-D3): chorismate biosynthesis from 3-dehydroquinate
Organism: Streptococcus equinus
4 reactions and 4 genes.

1. 3-dehydroquinate dehydratase (3-DEHYDROQUINATE-DEHYDRATASE-RXN), EC 4.2.1.10
   3-dehydroquinate ⇌ 3-dehydroshikimate + H2O  (system)
   Genes: WP_027968604.1

2. shikimate dehydrogenase (RXN-7968), EC 1.1.1.282
   NAD(P)+ + shikimate → 3-dehydroshikimate + NADH-P-OR-NOP + H+  (system)
   Genes: ACN0NP_RS01030 [WP_045797795.1]

3. 5-enolpyruvoylshikimate-3-phosphate synthase;3-phosphoshikimate 1-carboxyvinyltransferase (2.5.1.19-RXN), EC 2.5.1.19
   phosphoenolpyruvate + shikimate 3-phosphate ⇌ 5-enolpyruvoyl-shikimate 3-phosphate + phosphate  (system)
   Genes: WP_045797757.1

4. chorismate synthase (CHORISMATE-SYNTHASE-RXN), EC 4.2.3.5
   5-enolpyruvoyl-shikimate 3-phosphate → chorismate + phosphate  (system)
   Genes: WP_021142540.1

Genes: WP_021142540.1, WP_027968604.1, ACN0NP_RS01030, WP_045797757.1